# O-Antigen nucleotide sugar biosynthesis - Listeria monocytogenes SLCC2479 (serotype 3c)
KEGG pathway lmoy00541
Organism: Listeria monocytogenes SLCC2479 (serotype 3c) (Prokaryotes > Bacteria > Bacilli > Listeria)
Projected from a reference pathway through KEGG orthologs, so not all of it need apply to this organism.
Class: Metabolism > Glycan biosynthesis and metabolism

dTDP-L-Rha biosynthesis, Glc-1P => dTDP-L-Rha (module M00793, complete in this genome):
1. D-Glucose 1-phosphate => dTDP-glucose. dTTP + D-Glucose 1-phosphate <=> Diphosphate + dTDP-glucose (R02328, EC 2.7.7.24). Catalysed by glucose-1-phosphate thymidylyltransferase: LMOSLCC2479_1094.
2. dTDP-glucose => dTDP-4-oxo-6-deoxy-D-glucose. dTDP-glucose <=> dTDP-4-oxo-6-deoxy-D-glucose + H2O (R06513, EC 4.2.1.46). Catalysed by dTDP-glucose 4,6-dehydratase: rfbB (LMOSLCC2479_1097).
3. dTDP-4-oxo-6-deoxy-D-glucose <=> dTDP-4-dehydro-beta-L-rhamnose (R06514, EC 5.1.3.13). Catalysed by dTDP-4-dehydrorhamnose 3,5-epimerase: rfbC (LMOSLCC2479_1096).
4. dTDP-4-dehydro-beta-L-rhamnose => dTDP-L-rhamnose. dTDP-L-rhamnose + NADP+ <=> dTDP-4-dehydro-beta-L-rhamnose + NADPH + H+ (R02777, EC 1.1.1.133). Catalysed by dTDP-4-dehydrorhamnose reductase: rfbD (LMOSLCC2479_1098).

Further reactions:
* UDP-N-acetyl-alpha-D-glucosamine <=> UDP-N-acetyl-D-mannosamine (R00420, EC 5.1.3.14). Catalysed by UDP-N-acetylglucosamine 2-epimerase (non-hydrolysing): mnaA (LMOSLCC2479_2600).
* D-Glucose 1-phosphate <=> UDP-glucose. UTP + D-Glucose 1-phosphate <=> Diphosphate + UDP-glucose (R00289, EC 2.7.7.9). Catalysed by UTP--glucose-1-phosphate uridylyltransferase: galU (LMOSLCC2479_1091).
* N-Acetyl-alpha-D-glucosamine 1-phosphate => UDP-N-acetyl-alpha-D-glucosamine. UTP + N-Acetyl-alpha-D-glucosamine 1-phosphate <=> Diphosphate + UDP-N-acetyl-alpha-D-glucosamine (R00416, EC 2.7.7.23). Catalysed by bifunctional UDP-N-acetylglucosamine pyrophosphorylase / glucosamine-1-phosphate N-acetyltransferase: gcaD (LMOSLCC2479_0198).

Other genes on the map:
* galE (LMOSLCC2479_2538): UDP-glucose 4-epimerase [K01784; EC 5.1.3.2]
* manA (LMOSLCC2479_2175): mannose-6-phosphate isomerase, class I [K01809; EC 5.3.1.8]
* LMOSLCC2479_0874: phosphoglucomutase/phosphomannomutase [K01840; EC 5.4.2.8]

Modules complete in this genome:
* dTDP-L-Rha biosynthesis, Glc-1P => dTDP-L-Rha (M00793)
